One subsystem of 1496.5985.PATRIC.KEGGprot.bhi (csbl/cdifficile_diet_interactions), a genome-scale metabolic model of an organism or community that the file does not name: 19 reactions and 73 genes.
The model file names no subsystems; reactions are grouped by the subsystem or pathway that their identifiers have in BiGG, VMH, KEGG or MetaCyc, so a group may be only a fragment of its pathway.
Gene identifiers with a prefix, such as tep:TepRe1_1697, appear to be sequence matches in KEGG and can belong to other species.

- beta-D-Mannose + Protein N-pros-phosphohistidine <-> D-mannose-6-phosphate + Protein histidine in the cytosol. Protein-N(pai)-phosphohistidine:sugar N(pai)-phosphotransferase (EC 2.7.1.69), encoded by tep:TepRe1_1697 or lzh:D1B17_12095 or pdc:CDIF630_03351 or bcl:ABC4073 or cdf:CD630_30700 or cdc:CD196_0451 or lcs:LCBD_0389 or bcoa:BF29_3047 or cdf:CD630_04910 or cdf:CD630_10740 or cdf:CD630_02840 or abae:CL176_08740 or tto:Thethe_01739 or lca:LSEI_2776 or cdf:CD630_32780 or pdc:CDIF630_03350 or cdf:CD630_30690 or cdf:CD630_32770 or cdf:CD630_04930.
- D-mannose-6-phosphate <-> 6-O-phosphonato-beta-D-fructofuranose in the cytosol. D-mannose-6-phosphate aldose-ketose-isomerase (EC 5.3.1.8), encoded by cdf:CD630_24910 or pyn:PNA2_1456.
- PPi + 6-O-phosphonato-beta-D-fructofuranose <-> 1,6-di-O-phosphonato-beta-D-fructofuranose + Phosphate + H+ in the cytosol. Diphosphate:Beta-D-Fructose-6-Phosphate 1-Phosphotransferase (EC 2.7.1.90), encoded by cdf:CD630_31100.
- NAD + D-mannitol-1-phosphate <-> NADH + H+ + 6-O-phosphonato-beta-D-fructofuranose in the cytosol. D-Mannitol-1-Phosphate:Nad+ 5-Oxidoreductase (EC 1.1.1.140), encoded by cdf:CD630_23310.
- ATP + D-Fructose <-> ADP + H+ + 6-O-phosphonato-beta-D-fructofuranose in the cytosol. ATP:D-fructose 6-phosphotransferase (EC 2.7.1.1, 2.7.1.4), encoded by cdf:CD630_18060.
- D-Mannose1-phosphate <-> D-mannose-6-phosphate in the cytosol. D-Mannose 6-phosphate 1,6-phosphomutase (EC 5.4.2.8), encoded by lmf:LMOf2365_1901.
- D-Fructose + Protein N-pros-phosphohistidine <-> D-fructose-1-phosphate + Protein histidine in the cytosol. Protein-N(pai)-phosphohistidine:sugar N(pai)-phosphotransferase (EC 2.7.1.69), encoded by lae:LBAT_0788 or hli:HLI_15845 or far:ABE41_017920 or cdc:CD196_2334 or puf:UFO1_3332 or cdf:CD630_31340 or cdf:CD630_25670 or cdf:CD630_02060 or pdc:CDIF630_03298 or tep:TepRe1_2251 or roc:HF520_02025 or pdc:CDIF630_03417 or cdf:CD630_22690 or bpu:BPUM_0217 or cdc:CD196_2867 or cdf:CD630_30150 or gwc:GWCH70_3394 or cdf:CD630_25660 or cdf:CD630_30140.
- D-fructose-1-phosphate <-> Glycerone-phosphate + D-Glyceraldehyde in the cytosol. D-Fructose 1-phosphate D-glyceraldehyde-3-phosphate-lyase (EC 4.1.2.13), encoded by cdc:CD196_0388 or cdf:CD630_31350.
- L-Fuculose1-phosphate <-> L-Lactaldehyde + Glycerone-phosphate in the cytosol. L-Fuculose-1-Phosphate Lactaldehyde-Lyase (EC 4.1.2.17), encoded by cdf:CD630_22770 or cdf:CD630_00450.
- ATP + D-fructose-1-phosphate <-> ADP + H+ + D-fructose-1,6-bisphosphate in the cytosol. Fructose-1-Phosphate Kinase (EC 2.7.1.56), encoded by cdc:CD196_2125.
- D-Mannitol + Protein N-pros-phosphohistidine <-> 1-O-phosphonato-D-mannitol + Protein histidine in the cytosol. Protein-N(pai)-phosphohistidine:sugar N(pai)-phosphotransferase (EC 2.7.1.69), encoded by esx:ESOMN_v1c03080 or dat:HRM2_08670 or cdc:CD196_2177 or cdf:CD630_23320.
- Sorbitol + Protein N-pros-phosphohistidine <-> D-mannitol-1-phosphate + Protein histidine in the cytosol. Protein-N(pai)-phosphohistidine:sugar N(pai)-phosphotransferase (EC 2.7.1.69), encoded by cdf:CD630_07670 or pdc:CDIF630_00884 or cdf:CD630_24170 or cdf:CD630_07640 or cdf:CD630_24180 or pdc:CDIF630_00883 or cdf:CD630_24140.
- NAD + D-mannitol-1-phosphate <-> NADH + H+ + D-fructose-6-phosphate in the cytosol. D-sorbitol-6-phosphate:NAD 2-oxidoreductase (EC 1.1.1.140), encoded by cdf:CD630_07680.
- L-Sorbose + Protein N-pros-phosphohistidine <-> L-Sorbose 1P + Protein histidine in the cytosol. Protein-N(pai)-phosphohistidine:sugar N(pai)-phosphotransferase (EC 2.7.1.69), encoded by cdy:F3K33_23370.
- Sorbitol + NAD <-> NADH + H+ + D-Fructose in the cytosol. D-Glucitol:NAD+ 2-oxidoreductase (EC 1.1.1.124, 1.1.1.138, 1.1.1.14), encoded by cdf:CD630_04900 or cdf:CD630_23230 or cdf:CD630_23240 or cdc:CD196_2134.
- ALPHA-D-GLUCOSE <-> D-Fructose in the cytosol. alpha-D-Glucose aldose-ketose-isomerase (EC 5.3.1.5), encoded by cdf:CD630_30640.
- D-Allose 6-phosphate <-> Allulose 6-phosphate in the cytosol. D-Allose-6-Phosphate Aldose-Ketose-Isomerase (EC 5.3.1.-), encoded by cdf:CD630_34800 or cdf:CD630_23200 or hor:Hore_17930.
- L-Fucose + NAD <-> L-Fucono-1,5-lactone + NADH + H+ in the cytosol. L-fucose:NAD+ 1-oxidoreductase (EC 1.1.1.122), encoded by rxy:Rxyl_3006.
- D-Mannose1-phosphate + GTP -> PPi + GDP-mannose in the cytosol. Mannose-1-Phosphate Guanylyltransferase (EC 2.7.7.13), encoded by cdf:CD630_27790 or ful:C4N20_04100 or pyn:PNA2_1456.

Genes: lae:LBAT_0788, hli:HLI_15845, far:ABE41_017920, cdc:CD196_2334, puf:UFO1_3332, cdf:CD630_31340, cdf:CD630_25670, cdf:CD630_02060, pdc:CDIF630_03298, tep:TepRe1_2251, roc:HF520_02025, pdc:CDIF630_03417, cdf:CD630_22690, bpu:BPUM_0217, cdc:CD196_2867, cdf:CD630_30150, gwc:GWCH70_3394, cdf:CD630_25660, cdf:CD630_30140, tep:TepRe1_1697, lzh:D1B17_12095, pdc:CDIF630_03351, bcl:ABC4073, cdf:CD630_30700, cdc:CD196_0451, lcs:LCBD_0389, bcoa:BF29_3047, cdf:CD630_04910, cdf:CD630_10740, cdf:CD630_02840, abae:CL176_08740, tto:Thethe_01739, lca:LSEI_2776, cdf:CD630_32780, pdc:CDIF630_03350, cdf:CD630_30690, cdf:CD630_32770, cdf:CD630_04930, cdf:CD630_31100, esx:ESOMN_v1c03080, dat:HRM2_08670, cdc:CD196_2177, cdf:CD630_23320, cdf:CD630_04900, cdf:CD630_23230, cdf:CD630_23240, cdc:CD196_2134, cdf:CD630_07670, pdc:CDIF630_00884, cdf:CD630_24170, cdf:CD630_07640, cdf:CD630_24180, pdc:CDIF630_00883, cdf:CD630_24140, cdf:CD630_34800, cdf:CD630_23200, hor:Hore_17930, rxy:Rxyl_3006, cdf:CD630_24910, pyn:PNA2_1456, cdf:CD630_22770, cdf:CD630_00450, cdf:CD630_23310, cdy:F3K33_23370, cdf:CD630_27790, ful:C4N20_04100, cdc:CD196_0388, cdf:CD630_31350, cdf:CD630_07680, cdc:CD196_2125, cdf:CD630_30640, lmf:LMOf2365_1901, cdf:CD630_18060

Subsystem: Fructose and mannose metabolism